657317.3 (emmamglass/Bacterial_Pathogens_GENRE_Database): genome-scale metabolic model of Agathobacter rectalis M104/1
File 657317.3.sbml in the GitHub repository emmamglass/Bacterial_Pathogens_GENRE_Database.

The model has 1100 reactions, 1159 metabolites and 1034 genes. Metabolites by compartment: cytosol 1120, extracellular 39.
The model file names no subsystems; reactions are grouped by the subsystem or pathway that their identifiers have in BiGG, VMH, KEGG or MetaCyc, so a group may be only a fragment of its pathway.

Subsystems (reactions, genes):
- Reactions with no subsystem: 132, 227
- Purine metabolism: 70, 112
- Pyrimidine metabolism: 56, 78
- Porphyrin and chlorophyll metabolism: 43, 53
- Exchange and demand reactions: 40, 0
- Fatty acid biosynthesis: 38, 14
- Transport: 33, 0
- Glycolysis / Gluconeogenesis: 25, 40
- Cysteine and methionine metabolism: 23, 30
- Arginine and proline metabolism: 23, 27
- Galactose metabolism: 22, 29
- Starch and sucrose metabolism: 22, 57
- Aminoacyl-tRNA biosynthesis: 22, 29
- Phenylalanine, tyrosine and tryptophan biosynthesis: 22, 28
- Glycine, serine and threonine metabolism: 21, 22
- Amino sugar and nucleotide sugar metabolism: 20, 24
- Valine, leucine and isoleucine biosynthesis: 18, 15
- Nicotinate and nicotinamide metabolism: 17, 20
- Alanine, aspartate and glutamate metabolism: 17, 23
- Pentose phosphate pathway: 16, 25
- Glycerophospholipid metabolism: 14, 21
- One carbon pool by folate: 14, 10
- Ubiquinone and other terpenoid-quinone biosynthesis: 14, 13
- Vitamin B6 metabolism: 14, 10
- Valine, leucine and isoleucine degradation: 14, 6
- Pantothenate and CoA biosynthesis: 13, 16
- Pentose and glucuronate interconversions: 13, 11
- Terpenoid backbone biosynthesis: 12, 13
- Fructose and mannose metabolism: 11, 23
- Lysine biosynthesis: 11, 24
- Methane metabolism: 11, 14
- Glycerolipid metabolism: 10, 20
- Thiamine metabolism: 10, 10
- Histidine metabolism: 10, 11
- Riboflavin metabolism: 10, 11
- Peptidoglycan biosynthesis: 9, 16
- Selenocompound metabolism: 9, 24
- Phenylalanine metabolism: 9, 15
- Folate biosynthesis: 9, 9
- Glutathione metabolism: 8, 6
- Pyruvate metabolism: 8, 16
- Drug metabolism - other enzymes: 8, 8
- Fatty acid elongation: 8, 4
- Glyoxylate and dicarboxylate metabolism: 8, 13
- Limonene and pinene degradation: 7, 4
- Propanoate metabolism: 7, 7
- Nitrogen metabolism: 6, 14
- Citrate cycle (TCA cycle): 6, 8
- Chlorocyclohexane and chlorobenzene degradation: 6, 2
- Glucosinolate biosynthesis: 6, 1
- Fatty Acid Degradation: 5, 9
- Streptomycin biosynthesis: 5, 9
- Lipopolysaccharide biosynthesis: 5, 5
- Sulfur metabolism: 4, 7
- Sphingolipid metabolism: 4, 11
- D-Glutamine and D-glutamate metabolism: 4, 4
- Primary bile acid biosynthesis: 4, 2
- Aminobenzoate degradation: 3, 5
- Cyanoamino acid metabolism: 3, 6
- beta-Alanine metabolism: 3, 3
- Benzoate degradation: 3, 3
- D-Alanine metabolism: 3, 6
- Butanoate metabolism: 3, 2
- Monoterpenoid biosynthesis: 3, 1
- Taurine and hypotaurine metabolism: 3, 3
- Drug metabolism - cytochrome P450: 3, 1
- Biotin metabolism: 3, 3
- Chloroalkane and chloroalkene degradation: 2, 7
- Arachidonic acid metabolism: 2, 1
- Tryptophan metabolism: 2, 4
- molybdenum cofactor biosynthesis: 2, 5
- Phenylpropanoid biosynthesis: 2, 6
- Carbon fixation in photosynthetic organisms: 2, 6
- Carotenoid biosynthesis: 2, 3
- Naphthalene degradation: 2, 3
- Steroid degradation: 2, 2
- Metabolism of xenobiotics by cytochrome P450: 2, 2
- Fluorobenzoate degradation: 2, 1
- Toluene degradation: 2, 1
- peptidoglycan biosynthesis II (staphylococci): 2, 0
- yersiniabactin biosynthesis: 2, 0
- N-Glycan biosynthesis: 1, 3
- Penicillin and cephalosporin biosynthesis: 1, 2
- Styrene degradation: 1, 3
- fatty acid beta-oxidation II (peroxisome): 1, 2
- glycerol degradation V: 1, 3
- Caprolactam degradation: 1, 2
- Biosynthesis of vancomycin group antibiotics: 1, 1
- acetyl-CoA fermentation to butanoate II: 1, 1
- Biosynthesis of ansamycins: 1, 4
- Biosynthesis of unsaturated fatty acids: 1, 4
- superpathway of seleno-compound metabolism: 1, 3
- lactose degradation II: 1, 7
- Zeatin biosynthesis: 1, 1
- Tyrosine metabolism: 1, 3
- Biosynthesis of type II polyketide products: 1, 1
- trehalose degradation I (low osmolarity): 1, 1
- citrate lyase activation: 1, 1
- Nitrotoluene degradation: 1, 1
- Polyketide sugar unit biosynthesis: 1, 1
- Retinol metabolism: 1, 1
- Steroid hormone biosynthesis: 1, 1
- Butirosin and neomycin biosynthesis: 1, 1
- cyanate degradation: 1, 1
- C5-Branched dibasic acid metabolism: 1, 1
- poly(ribitol phosphate) wall teichoic acid biosynthesis I (B. subtilis): 1, 0
- holomycin biosynthesis: 1, 0
- stearate biosynthesis III (fungi): 1, 0
- oleate biosynthesis III (cyanobacteria): 1, 0
- enterobacterial common antigen biosynthesis: 1, 0
- iron reduction and absorption: 1, 0
- 1,3-propanediol biosynthesis (engineered): 1, 0
- lovastatin biosynthesis: 1, 0
- nitrogen fixation I (ferredoxin): 1, 0
- superpathway of indole-3-acetate conjugate biosynthesis: 1, 0
- superpathway of L-arginine, putrescine, and 4-aminobutanoate degradation: 1, 0
- Steroid biosynthesis: 1, 0

Biomass reaction Biomass Reaction: 0.4 Protein biosynthesis + 0.15 RNA transcription + 0.05 DNA replication + 0.05 Lipid + 0.2 Cell Wall polymer + 0.2 Cofactor Pool + 20 H2O + 20 ATP => Biomass + 20 ADP + 20 Phosphate